One subsystem of AGORA2 Bacteroides pyogenes F0041, a genome-scale metabolic model of Bacteroides pyogenes F0041, version 2.01: 22 reactions and 11 genes.

- (R)-2,3-Dihydroxy-3-methylpentanoate + NADP+ <-> (R)-3-Hydroxy-3-methyl-2-oxopentanoate + H+ + NADPH in the cytosol. (R)-2,3-Dihydroxy-3-methylpentanoate:NADP+ oxidoreductase (EC 1.1.1.86), encoded by HMPREF1981_RS14720.
- (S)-2-Aceto-2-hydroxybutanoate <-> (R)-3-Hydroxy-3-methyl-2-oxopentanoate in the cytosol. (S)-2-Aceto-2-hydroxybutanoate isomerase (EC 1.1.1.86, 5.4.99.3), encoded by HMPREF1981_RS14720.
- (R)-2,3-Dihydroxy-3-methylbutanoate -> 3-methyl-2-oxobutanoate + H2O in the cytosol. dihydroxy-acid dehydratase (2,3-dihydroxy-3-methylbutanoate) (EC 4.2.1.9), encoded by HMPREF1981_RS14740.
- 3-Carboxy-3-hydroxy-4-methylpentanoate + CoA + H+ <-> 3-methyl-2-oxobutanoate + Acetyl-CoA + H2O in the cytosol. 3-methyl-2-oxobutanoate synthase (EC 2.3.3.13, 4.1.3.12), encoded by HMPREF1981_RS14410.
- 2-Oxoglutarate + L-valine <-> 3-methyl-2-oxobutanoate + L-glutamate in the cytosol. Valine Transaminase (EC 2.6.1.42, 2.6.1.6), encoded by HMPREF1981_RS05925.
- 2-Oxoglutarate + L-isoleucine <-> 3-methyl-2-oxopentanoate + L-glutamate in the cytosol. Isoleucine Transaminase (EC 2.6.1.42), encoded by HMPREF1981_RS05925.
- 3-methyl-2-oxopentanoate + CoA + NAD+ -> 2-methylbutanoyl-CoA(4-) + CO2 + NADH in the cytosol. 2-oxoisovalerate dehydrogenase (acylating; 3-methyl-2-oxopentanoate) (EC 1.2.1.25), no gene assigned.
- 2-Oxoglutarate + L-leucine <-> 4-methyl-2-oxopentanoate + L-glutamate in the cytosol. Leucine Transaminase (EC 2.6.1.42, 2.6.1.6, 2.6.1.67), encoded by HMPREF1981_RS05925.
- 4-methyl-2-oxopentanoate + CoA + NAD+ <-> CO2 + Isovaleryl-CoA + NADH in the cytosol. 2-oxoisovalerate dehydrogenase (acylating; 4-methyl-2-oxopentaoate) (EC 1.2.1.25), no gene assigned.
- (R)-2,3-Dihydroxy-3-methylpentanoate -> 3-methyl-2-oxopentanoate + H2O in the cytosol. Dihydroxy-acid dehydratase (2,3-dihydroxy-3-methylpentanoate) (EC 4.2.1.9), encoded by HMPREF1981_RS14740.
- 3-Carboxy-2-hydroxy-4-methylpentanoate + NAD+ <-> 3-Carboxy-4-methyl-2-oxopentanoate + H+ + NADH in the cytosol. 3-isopropylmalate dehydrogenase (EC 1.1.1.85), encoded by HMPREF1981_RS14390.
- 3-Carboxy-2-hydroxy-4-methylpentanoate <-> 2-Isopropylmaleate + H2O in the cytosol. 3-isopropylmalate dehydratase (EC 4.2.1.33), encoded by HMPREF1981_RS14400 or HMPREF1981_RS14405 or (HMPREF1981_RS14400 and HMPREF1981_RS14405).
- 2-Isopropylmaleate + H2O <-> 3-Carboxy-3-hydroxy-4-methylpentanoate in the cytosol. 2-isopropylmalate hydratase (EC 4.2.1.33), encoded by HMPREF1981_RS14400 or HMPREF1981_RS14405 or (HMPREF1981_RS14400 and HMPREF1981_RS14405).
- (R)-2,3-Dihydroxy-3-methylbutanoate + NADP+ <-> (S)-2-Acetolactate + H+ + NADPH in the cytosol. ketol-acid reductoisomerase (2,3-dihydroxy-3-methylbutanoate) (EC 1.1.1.86), encoded by HMPREF1981_RS14720.
- (S)-2-Acetolactate + Thiamine diphosphate <-> Hydroxy ethyl Thiamin diphosphate + Pyruvate in the cytosol. 2-Acetolactate pyruvate-lyase (carboxylating) (EC 2.2.1.6), encoded by HMPREF1981_RS14735 and HMPREF1981_RS14730.
- 2-Oxobutanoate + Hydroxy ethyl Thiamin diphosphate <-> (S)-2-Aceto-2-hydroxybutanoate + Thiamine diphosphate in the cytosol. (S)-2-Aceto-2-hydroxybutanoate pyruvate-lyase (carboxylating) (EC 2.2.1.6), encoded by HMPREF1981_RS14735 and HMPREF1981_RS14730.
- H+ + Pyruvate + Thiamine diphosphate -> CO2 + Hydroxy ethyl Thiamin diphosphate in the cytosol. pyruvatethiamin diphosphate acetaldehydetransferase (EC 2.2.1.6), encoded by HMPREF1981_RS14735 and HMPREF1981_RS14730.
- (S)-2-Acetolactate <-> 2-Oxo-3-hydroxyisovalerate in the cytosol. (S)-2-Acetolactate isomerase (EC 5.4.99.3, 1.1.1.86), encoded by HMPREF1981_RS14720.
- (R)-2,3-Dihydroxy-3-methylbutanoate + NADP+ <-> 2-Oxo-3-hydroxyisovalerate + H+ + NADPH in the cytosol. ketol-acid reductoisomerase (2,3-dihydroxy-3-methylbutanoate) (EC 1.1.1.86), encoded by HMPREF1981_RS14720.
- 2 H2O + 3 L-leucine -> CO2 + 2 Isocaproate + Isovalerate, 3-Methylbutanoate + 3 Ammonium in the cytosol. Leucine oxidation by gut bacteria, no gene assigned.
- H+ + (S)-methylmalonyl-CoA(5-) -> CO2 + Propanoyl-CoA in the cytosol. Methylmalonyl Coenzyme A Decarboxylase (EC 4.1.1.9), encoded by HMPREF1981_RS04450 or HMPREF1981_RS04465.
- 4 H2O + 5 L-valine -> CO2 + H+ + 6 Isobutyrate, 2-Methylpropanoate + 5 Ammonium in the cytosol. Valine oxidation by gut bacteria, no gene assigned.

Subsystem: Valine, leucine, and isoleucine metabolism